Phenylalanine, tyrosine and tryptophan biosynthesis in Gardnerella vaginalis
Subsystem of 2702.108 (emmamglass/bacterialvaginosis_interactions), a genome-scale metabolic model of Gardnerella vaginalis. It holds 16 reactions and 14 genes.
The model file names no subsystems; reactions are grouped by the subsystem or pathway that their identifiers have in BiGG, VMH, KEGG or MetaCyc, so a group may be only a fragment of its pathway.
Identifiers like ptp:RCA23_c30470 are KEGG genes, often of other species, which seem to stand in for this genome's matching genes.

- NADP + Shikimate <-> NADPH + 3-Dehydroshikimate + H+ in the cytosol. Shikimate 5-Dehydrogenase (EC 1.1.1.25, 1.1.1.282), encoded by ptp:RCA23_c30470 or gva:HMPREF0424_0911.
- 5-Dehydroquinate <-> H2O + 3-Dehydroshikimate in the cytosol. 3-DEHYDROQUINATE-DEHYDRATASE-RXN (EC 4.2.1.10), encoded by gva:HMPREF0424_0381.
- H2O + Phosphoenolpyruvate + D-Erythrose4-phosphate -> DAHP + Phosphate in the cytosol. Dahpsyn-Rxn.N (EC 2.5.1.54, 4.1.2.15), encoded by gva:HMPREF0424_0218.
- DAHP -> 5-Dehydroquinate + Phosphate in the cytosol. 3-Dehydroquinate-Synthase-Rxn.D (EC 4.2.3.4), encoded by gva:HMPREF0424_0380.
- Anthranilate + PRPP -> N-5-phosphoribosyl-anthranilate + PPi + H+ in the cytosol. ANPRT (EC 2.4.2.18), encoded by daa:AKL17_1428.
- N-5-phosphoribosyl-anthranilate <-> 1-(2-carboxyphenylamino)-1-deoxyribulose 5-phosphate in the cytosol. N-(5-Phospho-beta-D-ribosyl)anthranilate ketol-isomerase (EC 5.3.1.24), no gene assigned.
- 1-(2-carboxyphenylamino)-1-deoxyribulose 5-phosphate + H+ -> H2O + CO2 + Indoleglycerol phosphate in the cytosol. 1-(2-Carboxyphenylamino)-1-Deoxy-D-Ribulose-5-Phosphate Carboxy-Lyase(Cyclizing) (EC 4.1.1.48), no gene assigned.
- Indoleglycerol phosphate <-> indol + Glyceraldehyde3-phosphate in the cytosol. (1S,2R)-1-C-(Indol-3-Yl)Glycerol 3-Phosphate D-Glyceraldehyde-3-Phosphate-Lyase (EC 4.1.2.8, 4.2.1.20), encoded by gva:HMPREF0424_1349.
- L-Serine + indol -> L-Tryptophan + H2O in the cytosol. L-Serine hydro-lyase (adding indoleglycerol-phosphate) (EC 4.2.1.122, 4.2.1.20), encoded by gva:HMPREF0424_1349.
- Pretyrosine + H+ -> H2O + CO2 + L-Phenylalanine in the cytosol. L-Arogenate hydro-lyase (decarboxylating) (EC 4.2.1.51, 4.2.1.91), encoded by gva:HMPREF0424_0482 or bbay:A4V04_08065 or vfi:VF_1270.
- ATP + Shikimate <-> ADP + H+ + 3-phosphoshikimate in the cytosol. ATP:shikimate 3-phosphotransferase (EC 2.7.1.71), encoded by gva:HMPREF0424_0380.
- 3-phosphoshikimate + Phosphoenolpyruvate -> 5-O--1-Carboxyvinyl-3-phosphoshikimate + Phosphate in the cytosol. 3-Phosphoshikimate 1-Carboxyvinyltransferase (EC 2.5.1.19), encoded by gva:HMPREF0424_0622.
- 5-O--1-Carboxyvinyl-3-phosphoshikimate -> Phosphate + Chorismate in the cytosol. Chorismate Synthase (EC 4.2.3.5), encoded by gva:HMPREF0424_0379.
- Chorismate -> Prephenate in the cytosol. Chorismate Mutase (EC 5.4.99.5), encoded by gva:HMPREF0424_0113 or gva:HMPREF0424_0482.
- Prephenate + NAD -> NADH + CO2 + p-hydroxyphenylpyruvate in the cytosol. Prephenate Dehydrogenase (EC 1.3.1.12), encoded by gva:HMPREF0424_0483.
- H+ + Prephenate -> H2O + CO2 + Phenylpyruvate in the cytosol. Prephenate Dehydratase (EC 4.2.1.51, 4.2.1.91), encoded by gva:HMPREF0424_0482 or bbay:A4V04_08065 or vfi:VF_1270.

Genes: ptp:RCA23_c30470, gva:HMPREF0424_0911, gva:HMPREF0424_0622, gva:HMPREF0424_0483, gva:HMPREF0424_0379, gva:HMPREF0424_0113, gva:HMPREF0424_0482, gva:HMPREF0424_0218, daa:AKL17_1428, bbay:A4V04_08065, vfi:VF_1270, gva:HMPREF0424_0380, gva:HMPREF0424_1349, gva:HMPREF0424_0381